AU2 (SystemsBioinformatics/pub-data): map00660
Organism: Lactiplantibacillus plantarum WCFS1
3 reactions and 2 genes.

reaction | equation | compartment | EC | gene rule | PMID
Acetolactate synthase | H+ + 2 Pyruvate => (S)-2-Acetolactate + CO2 | cytosol | 2.2.1.6 | lp_1005 | -
Acetolactate decarboxylase | H+ + (S)-2-Acetolactate => R Acetoin C4H8O2 + CO2 | cytosol | 4.1.1.5 | lp_2030 | -
2-aceto-2-hydroxybutanoate synthase | 2-Oxobutanoate + H+ + Pyruvate => CO2 + (S)-2-Aceto-2-hydroxybutanoate | cytosol | 2.2.1.6 | lp_1005 | -

Genes: lp_1005, lp_2030